One subsystem of P1_B11 (Mvgnu/glyclact), a genome-scale metabolic model of an organism or community that the file does not name: 11 reactions and 9 genes.
The model file names no subsystems; reactions are grouped by the subsystem or pathway that their identifiers have in BiGG, VMH, KEGG or MetaCyc, so a group may be only a fragment of its pathway.

- H2O + Lactose-6-phosphate <=> D-Galactose 6-phosphate + Beta-D-Glucose in the cytosol. 6-phospho-beta-galactosidase, encoded by MHIAMECG_01704.
- D-Glucose <=> Beta-D-Glucose in the cytosol. Alpha-D-Glucose 1-epimerase, no gene assigned.
- (S)-2-Acetolactate + H+ => R Acetoin + CO2 in the cytosol. Acetolactate decarboxylase (EC 4.1.1.5), encoded by MHIAMECG_00740.
- Acetate + ATP => Acetyl adenylate + Diphosphate in the cytosol. Acetate CoA ligase AMP-forming, encoded by MHIAMECG_00514.
- Acetyl adenylate + CoA <=> Acetyl-CoA + AMP in the cytosol. Acetyl adenylate CoA ligase AMP-forming, encoded by MHIAMECG_00514.
- D-Fructose 6-phosphate => Arabino-3-hexulose-6-P in the cytosol. Arabino-3-hexulose-6-P Isomerase, encoded by MHIAMECG_03288.
- Arabino-3-hexulose-6-P => Formaldehyde + D-Ribulose 5-phosphate in the cytosol. Ribulose-5-P Synthetase, encoded by MHIAMECG_03287.
- N-Acetyl-D-mannosamine + ATP => N-Acetyl-D-mannosamine 6-phosphate + ADP + H+ in the cytosol. N-acetyl-D-mannosamine kinase, encoded by MHIAMECG_00837.
- Catechol + O2 => 2-Hydroxymuconate semialdehyde in the cytosol. Catechol oxygen 2 3-oxidoreductasedecyclizing, encoded by MHIAMECG_02246.
- ATP + D-Gluconate => 6-Phospho-D-gluconate + ADP + H+ in the cytosol. Gluconokinase, encoded by MHIAMECG_00917.
- 2-Phosphoglycolate + H2O => Glycolate + Phosphate in the cytosol. Phosphoglycolate phosphatase, encoded by MHIAMECG_01192.

Subsystem: Carbohydrate Metabolism